One subsystem of SRR9220080.asm1 (Gibbons-Lab/2021_microbiome_course_data), a genome-scale metabolic model of an organism or community that the file does not name: 15 reactions and 13 genes.
The model file names no subsystems; reactions are grouped by the subsystem or pathway that their identifiers have in BiGG, VMH, KEGG or MetaCyc, so a group may be only a fragment of its pathway.

reaction | equation | compartment | EC | gene rule | PMID
Adenylate kinase (Inorganic triphosphate) | AMP + Inorganic triphosphate <=> ADP + Diphosphate | cytosol | 2.7.4.3 | k141_80_100 | -
Adenylate kinase (Inorganic triphosphate) | AMP + Inorganic triphosphate <=> ADP + Diphosphate | cytosol | - | k141_80_100 | -
NCAIR synthetase and NCAIR mutase | 5-amino-1-(5-phospho-D-ribosyl)imidazole + ATP + Bicarbonate => 5-amino-1-(5-phospho-D-ribosyl)imidazole-4-carboxylate + ADP + H+ + Phosphate | cytosol | - | k141_16_51 and k141_16_52 | -
Aspartate carbamoyltransferase | L-Aspartate + Carbamoyl phosphate => N-Carbamoyl-L-aspartate + H+ + Phosphate | cytosol | - | k141_16_331 | -
ATP pyridoxal 5'-phosphotransferase | ATP + Pyridoxamine => ADP + Pyridoxamine 5'-phosphate + H+ | cytosol | - | k141_73_184 | -
DTTP cytidine 5'-phosphotransferase | Cytidine + DTTP <=> CMP + DTDP + H+ | cytosol | - | - | -
NAD kinase dTTP | DTTP + NAD+ <=> DTDP + NADP+ + H+ | cytosol | - | k141_16_500 | -
CTP synthase  NH3 | ATP + Ammonium + UTP => ADP + CTP + 2 H+ + Phosphate | cytosol | 6.3.4.2 | k141_16_274 | -
Dihydoorotic acid dehydrogenase NAD | (S)-Dihydroorotate + NAD+ => H+ + NADH + Orotate | cytosol | - | k141_16_336 | -
Deoxyribokinase | ATP + Deoxyribose => 2-Deoxy-D-ribose 5-phosphate + ADP + H+ | cytosol | - | k141_76_31 | -
Glutamyl-tRNA synthetase | ATP + L-Glutamate + TRNA (Glu) => AMP + L-Glutamyl-tRNA(Glu) + Diphosphate | cytosol | - | k141_80_271 | -
5-Methylcytosine aminohydrolase | 5-Methylcytosine + H2O + H+ => Ammonium + Thymine | cytosol | 3.5.4.1 | k141_16_119 or k141_49_11 | -
Purine-nucleoside phosphorylase (Deoxyguanosine) | Deoxyguanosine + Phosphate <=> 2-Deoxy-D-ribose 1-phosphate + Guanine | cytosol | - | - | -
Purine-nucleoside phosphorylase (Xanthosine) | Phosphate + Xanthosine <=> Alpha-D-Ribose 1-phosphate + Xanthine | cytosol | - | - | -
ITP cytidine 5'-phosphotransferase | Cytidine + ITP => CMP + IDP + H+ | cytosol | - | k141_16_436 | -

Subsystem: Nucleotide Metabolism